beta-Alanine metabolism in Yersinia pseudotuberculosis serotype O:1b (strain IP 31758)
Subsystem of Path2Models BMID000000141446, a genome-scale metabolic model of Yersinia pseudotuberculosis serotype O:1b (strain IP 31758). It holds 10 reactions and 12 genes.
The model assigns no subsystems; reactions are grouped by the KEGG pathway of their KEGG reaction, so a group may be only a fragment of its pathway. Arrows are two-way because the pipeline did not curate directions.

1. 4-aminobutanal:NAD+ 1-oxidoreductase, EC 1.2.1.-, 1.2.1.19, 1.2.1.3
   H2O + 4-ammoniobutanal + NAD(+) ⇌ 2 H(+) + NADH(2-) + 4-aminobutanoate  (intracellular)
   Genes: YpsIP31758_1862
   KEGG R02549

2. 3-Oxopropanoate:NAD+ oxidoreductase (decarboxylating, CoA-acetylating), EC 1.2.1.-, 1.2.1.18, 1.2.1.27
   CoA + 3-oxopropanoate + NAD(+) ⇌ NADH(2-) + CO(2) + acetyl-CoA(4-)  (intracellular)
   Genes: YpsIP31758_2977
   KEGG R00705

3. 3-Oxopropanoate:NADP+ oxidoreductase (decarboxylating, CoA-acetylating), EC 1.2.1.-, 1.2.1.18
   CO(2) + acetyl-CoA(4-) + NADPH ⇌ CoA + 3-oxopropanoate + NADP(+)  (intracellular)
   Genes: YpsIP31758_2977
   KEGG R00706

4. beta-alanine:2-oxoglutarate aminotransferase, EC 2.6.1.19, 2.6.1.55
   3-oxopropanoate + L-glutamate ⇌ beta-alanine zwitterion + 2-oxoglutarate  (intracellular)
   Genes: YpsIP31758_1218 or MetaCyc_GH71_1251_MONOMER
   KEGG R00908

5. (R)-Pantoate:beta-alanine ligase (AMP-forming), EC 6.3.2.1
   H(+) + diphosphate(3-) + AMP + (R)-pantothenate ⇌ beta-alanine zwitterion + ATP + (R)-pantoate  (intracellular)
   Genes: YpsIP31758_3344 or MetaCyc_GH71_3432_MONOMER
   KEGG R02473

6. L-aspartate 1-carboxy-lyase (beta-alanine-forming), EC 4.1.1.11, 4.1.1.15
   H(+) + L-aspartate(1-) ⇌ CO(2) + beta-alanine zwitterion  (intracellular)
   Genes: YpsIP31758_3345 or MetaCyc_GH71_3433_MONOMER
   KEGG R00489

7. 3-aminopropanal:NAD+ oxidoreductase, EC 1.2.1.-, 1.2.1.19, 1.2.1.3, 1.2.1.5, 1.2.1.8
   H2O + 3-ammoniopropanal + NAD(+) ⇌ 2 H(+) + NADH(2-) + beta-alanine zwitterion  (intracellular)
   Genes: YpsIP31758_1862
   KEGG R00904

8. L-Alanine:3-oxopropanoate aminotransferase, EC 2.6.1.18
   3-oxopropanoate + L-alanine zwitterion ⇌ beta-alanine zwitterion + pyruvate  (intracellular)
   Genes: YpsIP31758_1218
   KEGG R00907

9. S-adenosylmethioninamine:spermidine 3-aminopropyltransferase, EC 2.5.1.16, 2.5.1.22
   H(+) + 5'-S-methyl-5'-thioadenosine + spermine(4+) ⇌ spermidine(3+) + S-adenosylmethioninaminium  (intracellular)
   Genes: YpsIP31758_3354 or MetaCyc_GH71_3442_MONOMER
   KEGG R02869

10. 3-Hydroxypropionyl-CoA hydro-lyase, EC 4.2.1.116, 4.2.1.17
   H2O + acryloyl-CoA(4-) ⇌ 3-hydroxypropanoyl-CoA(4-)  (intracellular)
   Genes: YpsIP31758_0283 or YpsIP31758_1400
   KEGG R03045

Genes: YpsIP31758_1862, YpsIP31758_3354, MetaCyc_GH71_3442_MONOMER, YpsIP31758_0283, YpsIP31758_1400, YpsIP31758_2977, YpsIP31758_1218, MetaCyc_GH71_1251_MONOMER, YpsIP31758_3344, MetaCyc_GH71_3432_MONOMER, YpsIP31758_3345, MetaCyc_GH71_3433_MONOMER